One subsystem of EMBL GEMs Ruminococcus flavefaciens ATCC 19208, a genome-scale metabolic model of Ruminococcus flavefaciens ATCC 19208: 19 reactions.
The model file names no subsystems; reactions are grouped by the subsystem or pathway that their identifiers have in BiGG, VMH, KEGG or MetaCyc, so a group may be only a fragment of its pathway.

1. LalaDgluMdap (tripeptide) transport via diffusion (extracellular to periplasm)
   L-alanine-D-glutamate-meso-2,6-diaminoheptanedioate [extracellular space] ⇌ L-alanine-D-glutamate-meso-2,6-diaminoheptanedioate [periplasm]

2. Adenine transport via diffusion (extracellular to periplasm)
   Adenine [extracellular space] ⇌ Adenine [periplasm]

3. D-alanyl-D-alanine (DalaDala) transport via diffusion (extracellular to periplasm)
   D-Alanyl-D-alanine [extracellular space] ⇌ D-Alanyl-D-alanine [periplasm]

4. GlcNAc-anhMurNAc transport via diffusion (extracellular to periplasm)
   N-Acetyl-D-glucosamine(anhydrous)N-Acetylmuramic acid [extracellular space] ⇌ N-Acetyl-D-glucosamine(anhydrous)N-Acetylmuramic acid [periplasm]

5. Cadmium (Cd+2) transport via diffusion (extracellular to periplasm)
   Cadmium [extracellular space] ⇌ Cadmium [periplasm]

6. Copper (Cu+2) transport via diffusion (extracellular to periplasm)
   Cu2+ [extracellular space] ⇌ Cu2+ [periplasm]

7. D-Alanine transport via diffusion (extracellular to periplasm)
   D-Alanine [extracellular space] ⇌ D-Alanine [periplasm]

8. Decanoate transport via diffusion (extracellular to periplasm)
   Decanoate (n-C10:0) [extracellular space] ⇌ Decanoate (n-C10:0) [periplasm]

9. Iron (III) transport via diffusion (extracellular to periplasm)
   Fe3+ [extracellular space] ⇌ Fe3+ [periplasm]

10. Glucose transport via diffusion (extracellular to periplasm)
   D-Glucose [extracellular space] ⇌ D-Glucose [periplasm]

11. H2O transport via diffusion (extracellular to periplasm)
   H2O [extracellular space] ⇌ H2O [periplasm]
   Genes: none (spontaneous)

12. H2s transport via diffusion (extracellular to periplasm)
   Hydrogen sulfide [extracellular space] ⇌ Hydrogen sulfide [periplasm]

13. Magnesium (Mg+2) transport via diffusion (extracellular to periplasm)
   Magnesium [extracellular space] ⇌ Magnesium [periplasm]

14. Manganese (Mn+2) transport via diffusion (extracellular to periplasm)
   Mn2+ [extracellular space] ⇌ Mn2+ [periplasm]

15. Ammonia transport via diffusion (extracellular to periplasm)
   Ammonium [extracellular space] ⇌ Ammonium [periplasm]
   Genes: none (spontaneous)

16. Octanoate transport via diffusion (extracellular to periplasm)
   Octanoate (n-C8:0) [extracellular space] ⇌ Octanoate (n-C8:0) [periplasm]

17. Ribose transport via diffusion (extracellular to periplasm)
   D-Ribose [extracellular space] ⇌ D-Ribose [periplasm]

18. Sulfate transport via diffusion (extracellular to periplasm)
   Sulfate [extracellular space] ⇌ Sulfate [periplasm]

19. L-xylulose transport via diffusion (extracellular to periplasm)
   L-Xylulose [extracellular space] ⇌ L-Xylulose [periplasm]

Subsystem: Transport, Outer Membrane Porin